One subsystem of SRR9219900.asm1 (Gibbons-Lab/2021_microbiome_course_data), a genome-scale metabolic model of an organism or community that the file does not name: 3 reactions and 8 genes.
The model file names no subsystems; reactions are grouped by the subsystem or pathway that their identifiers have in BiGG, VMH, KEGG or MetaCyc, so a group may be only a fragment of its pathway.

reaction | equation | compartment | EC | gene rule | PMID
Acid phosphatase (FMN) | FMN C17H19N4O9P + H2O -> Phosphate + Riboflavin C17H20N4O6 | cytosol | 3.1.3.102, 3.1.3.2 | k141_13_74 or k141_144_45 or k141_176_40 or k141_36_111 or k141_38_73 | -
GTP cyclohydrolase II | GTP + 3 H2O -> 2 5 Diamino 6 hydroxy 4 5 phosphoribosylamino pyrimidine + Formate + 2 H+ + Diphosphate | cytosol | - | k141_48_25 or k141_69_10 | -
Diaminohydroxyphosphoribosylaminopyrimidine deaminase | 2 5 Diamino 6 hydroxy 4 5 phosphoribosylamino pyrimidine + H2O + H+ -> 5-Amino-6-(5'-phosphoribosylamino)uracil + Ammonium | cytosol | - | k141_38_41 | -

Subsystem: Riboflavin metabolism